Drug metabolism - other enzymes in Eggerthella sp. CAG:1427 (metagenomic species pangenome msp_1217)
Subsystem of Gut microbiome atlas model msp_1217, a genome-scale metabolic model of Eggerthella sp. CAG:1427 (metagenomic species pangenome msp_1217). It holds 6 reactions.
The model file names no subsystems; reactions are grouped by the subsystem or pathway that their identifiers have in BiGG, VMH, KEGG or MetaCyc, so a group may be only a fragment of its pathway.

reaction | equation | compartment | EC | gene rule | PMID
5-fluorouridine monophosphate:diphosphate | PRPP + 5-FU => PPi + 5-Fluorouridine monophosphate | cytosol | 2.4.2.10 | - | -
6-thioinosine 5'-monophosphate:diphosphate | PRPP + Mercaptopurine <=> PPi + 6-Thioinosine 5'-monophosphate | cytosol | 2.4.2.8 | - | -
6-thioinosine 5'-monophosphate:NAD+ oxidoreductase | H2O + NAD + 6-Thioinosine 5'-monophosphate <=> NADH + H+ + 6-Thioxanthine 5'-monophosphate | cytosol | 1.1.1.205 | - | -
6-methylthiopurine 5'-monophosphate ribonucleotide:diphosphate | PRPP + 6-Methylmercaptopurine => PPi + 6-Methylthioinosine-5'-monophosphate | cytosol | 2.4.2.8 | - | -
6-thioguanosine monophosphate:diphosphate | PRPP + Thioguanine <=> PPi + 6-Thioguanosine monophosphate | cytosol | 2.4.2.8 | - | -
6-thioxanthine 5'-monophosphate:L-glutamine amido-ligase | PPi + AMP + L-Glutamate + H+ + 6-Thioguanosine monophosphate => H2O + ATP + L-Glutamine + 6-Thioxanthine 5'-monophosphate | cytosol | 6.3.5.2 | - | -